phospholipid biosynthesis CDP-DG(12:0/10:0) III (PW001835)

Organism: Escherichia coli K-12 MG1655
Source: ECMDB

Reactions of these enzymes among the pathway's metabolites:
1. Dihydroxyacetone phosphate + Hydrogen Ion + NADPH => NADP + Glycerol 3-phosphate; enzyme: Glycerol-3-phosphate dehydrogenase [NAD(P)+] (gpsA)
2. DG(12:0/10:0/0:0) + Hydrogen Ion + Cytidine triphosphate => CDP-DG(12:0/10:0) + Pyrophosphate; enzyme: Phosphatidate cytidylyltransferase (cdsA)
3. CDP-DG(12:0/10:0) + L-Serine => PS(12:0(3-OH)/10:0) + Cytidine monophosphate + Hydrogen Ion; enzyme: CDP-diacylglycerol--serine O-phosphatidyltransferase (pssA)
4. PS(12:0(3-OH)/10:0) + Hydrogen Ion => PE(12:0(3-OH)/10:0) + Carbon dioxide; enzyme: Phosphatidylserine decarboxylase proenzyme (psd)

Proteins:
1-acyl-sn-glycerol-3-phosphate acyltransferase (plsC, b3018, P26647); Acyl carrier protein (acpP, b1094, P0A6A8); CDP-diacylglycerol--serine O-phosphatidyltransferase (pssA, b2585, P23830); Glycerol-3-phosphate acyltransferase (plsB, b4041, P0A7A7); Glycerol-3-phosphate dehydrogenase [NAD(P)+] (gpsA, b3608, P0A6S7); Phosphatidate cytidylyltransferase (cdsA, b0175, P0ABG1); Phosphatidylserine decarboxylase proenzyme (psd, b4160, P0A8K1)

Metabolites:
CDP-DG(12:0/10:0); Carbon dioxide; Coenzyme A; Cytidine monophosphate; Cytidine triphosphate; DG(12:0/10:0/0:0); DG(19:1(9Z)/18:1(9Z)/0:0); Dihydroxyacetone phosphate; Glycerol 3-phosphate; Hydrogen ion; L-Serine; LPA(18:1(9Z)/0:0); NADP; NADPH; Octadecenoyl-CoA (N-C18:1CoA); PE(12:0(3-OH)/10:0); PS(12:0(3-OH)/10:0); Pyrophosphate; Stearoyl-CoA